AGORA2 Escherichia coli H730: Unassigned
Organism: Escherichia coli H730
5 reactions and 8 genes.

- ATP + H+ + Propionate → Propinol adenylate + Diphosphate in the cytosol. Propanoate:CoA ligase (AMP-forming) irreversible, encoded by ESSG_RS08870 or WP_000078239.1.
- Propinol adenylate + CoA ⇌ AMP + H+ + Propanoyl-CoA in the cytosol. Propinol Adenylate:Coa Ligase (AMP-Forming) Ec:6.2.1.17 Ec:6.2.1.1, encoded by WP_000078239.1 or ESSG_RS08870. MetaNetX MNXR5630.
- ATP + D-glycerate → 3-Phospho-D-glycerate + ADP + H+ in the cytosol. ATP:(R)-Glycerate 3-Phosphotransferase Ec:2.7.1.31, encoded by (ESSG_RS19740 or WP_001333621.1) or (ESSG_RS02710 or ESSG_RS06025 or WP_000789751.1). MetaNetX MNXR2756.
- Isocitrate + NADP+ ⇌ oxalatosuccinate(3-) + H+ + NADPH in the cytosol. Isocitrate:NADP+ Oxidoreductase (Decarboxylating) Ec:1.1.1.42, encoded by ESSG_RS16325. KEGG R01899; MetaNetX MNXR105340.
- oxalatosuccinate(3-) + H+ → 2-Oxoglutarate + CO2 in the cytosol. Oxalosuccinate:NADP+ Oxidoreductase (Decarboxylating) Ec:1.1.1.42, encoded by ESSG_RS16325. KEGG R00268; MetaNetX MNXR105305.